A KEGG organism pathway
Organism: Bucephala clangula (common goldeneye) (Eukaryotes > Animals > Birds > Anseriformes)
Projected from a reference pathway through KEGG orthologs, so not all of it need apply to this organism.
Only part of this genome's gene assignments is listed here. (part 1 of 6)

Reaction sequence 1:
Step 1: Acetyl-[acyl-carrier protein] + Malonyl-[acyl-carrier protein] <=> Acetoacetyl-[acp]. Acetyl-[acyl-carrier protein] + Malonyl-[acyl-carrier protein] <=> Acetoacetyl-[acp] + CO2 + Acyl-carrier protein (R04355, EC 2.3.1.179, 2.3.1.85). Catalysed by fatty acid synthase, animal type: FASN (308450939); 3-oxoacyl-[acyl-carrier-protein] synthase II: OXSM (308443867).
Step 2: Acetoacetyl-[acp] <=> (3R)-3-Hydroxybutanoyl-[acyl-carrier protein]. (3R)-3-Hydroxybutanoyl-[acyl-carrier protein] + NADP+ <=> Acetoacetyl-[acp] + NADPH + H+ (R04533, EC 2.3.1.85). Catalysed by fatty acid synthase, animal type: FASN.
Step 3: (3R)-3-Hydroxybutanoyl-[acyl-carrier protein] <=> But-2-enoyl-[acyl-carrier protein]. (3R)-3-Hydroxybutanoyl-[acyl-carrier protein] <=> But-2-enoyl-[acyl-carrier protein] + H2O (R04428, EC 2.3.1.85). Catalysed by fatty acid synthase, animal type: FASN.
Step 4: But-2-enoyl-[acyl-carrier protein] <=> Butyryl-[acp]. Butyryl-[acp] + NADP+ <=> But-2-enoyl-[acyl-carrier protein] + NADPH + H+ (R04430, EC 2.3.1.85, 1.3.1.-). Catalysed by fatty acid synthase, animal type: FASN; mitochondrial enoyl-[acyl-carrier protein] reductase / trans-2-enoyl-CoA reductase: MECR (308452334).
Step 5: Butyryl-[acp] + Malonyl-[acyl-carrier protein] <=> 3-Oxohexanoyl-[acp]. Butyryl-[acp] + Malonyl-[acyl-carrier protein] <=> 3-Oxohexanoyl-[acp] + CO2 + Acyl-carrier protein (R04952, EC 2.3.1.179, 2.3.1.85). Catalysed by fatty acid synthase, animal type: FASN; 3-oxoacyl-[acyl-carrier-protein] synthase II: OXSM.
Step 6: 3-Oxohexanoyl-[acp] <=> (3R)-3-Hydroxyhexanoyl-[acyl-carrier protein]. (3R)-3-Hydroxyhexanoyl-[acyl-carrier protein] + NADP+ <=> 3-Oxohexanoyl-[acp] + NADPH + H+ (R04953, EC 2.3.1.85). Catalysed by fatty acid synthase, animal type: FASN.
Step 7: (3R)-3-Hydroxyhexanoyl-[acyl-carrier protein] <=> trans-Hex-2-enoyl-[acp]. (3R)-3-Hydroxyhexanoyl-[acyl-carrier protein] <=> trans-Hex-2-enoyl-[acp] + H2O (R04954, EC 2.3.1.85). Catalysed by fatty acid synthase, animal type: FASN.
Step 8: trans-Hex-2-enoyl-[acp] <=> Hexanoyl-[acp]. Hexanoyl-[acp] + NADP+ <=> trans-Hex-2-enoyl-[acp] + NADPH + H+ (R04956, EC 2.3.1.85, 1.3.1.-). Catalysed by fatty acid synthase, animal type: FASN; mitochondrial enoyl-[acyl-carrier protein] reductase / trans-2-enoyl-CoA reductase: MECR.
Step 9: Hexanoyl-[acp] + Malonyl-[acyl-carrier protein] <=> 3-Oxooctanoyl-[acp]. Hexanoyl-[acp] + Malonyl-[acyl-carrier protein] <=> 3-Oxooctanoyl-[acp] + CO2 + Acyl-carrier protein (R04957, EC 2.3.1.179, 2.3.1.85). Catalysed by fatty acid synthase, animal type: FASN; 3-oxoacyl-[acyl-carrier-protein] synthase II: OXSM.
Step 10: 3-Oxooctanoyl-[acp] <=> (3R)-3-Hydroxyoctanoyl-[acyl-carrier protein]. (3R)-3-Hydroxyoctanoyl-[acyl-carrier protein] + NADP+ <=> 3-Oxooctanoyl-[acp] + NADPH + H+ (R04536, EC 2.3.1.85). Catalysed by fatty acid synthase, animal type: FASN.
Step 11: (3R)-3-Hydroxyoctanoyl-[acyl-carrier protein] <=> trans-Oct-2-enoyl-[acp]. (3R)-3-Hydroxyoctanoyl-[acyl-carrier protein] <=> trans-Oct-2-enoyl-[acp] + H2O (R04537, EC 2.3.1.85). Catalysed by fatty acid synthase, animal type: FASN.
Step 12: trans-Oct-2-enoyl-[acp] <=> Octanoyl-[acp]. Octanoyl-[acp] + NADP+ <=> trans-Oct-2-enoyl-[acp] + NADPH + H+ (R04959, EC 2.3.1.85, 1.3.1.-). Catalysed by fatty acid synthase, animal type: FASN; mitochondrial enoyl-[acyl-carrier protein] reductase / trans-2-enoyl-CoA reductase: MECR.
Step 13: Octanoyl-[acp] + Malonyl-[acyl-carrier protein] <=> 3-Oxodecanoyl-[acp]. Octanoyl-[acp] + Malonyl-[acyl-carrier protein] <=> 3-Oxodecanoyl-[acp] + CO2 + Acyl-carrier protein (R04960, EC 2.3.1.179, 2.3.1.85). Catalysed by fatty acid synthase, animal type: FASN; 3-oxoacyl-[acyl-carrier-protein] synthase II: OXSM.
Step 14: 3-Oxodecanoyl-[acp] <=> (3R)-3-Hydroxydecanoyl-[acyl-carrier protein]. (3R)-3-Hydroxydecanoyl-[acyl-carrier protein] + NADP+ <=> 3-Oxodecanoyl-[acp] + NADPH (R04534, EC 2.3.1.85). Catalysed by fatty acid synthase, animal type: FASN.
Step 15: (3R)-3-Hydroxydecanoyl-[acyl-carrier protein] <=> trans-Dec-2-enoyl-[acp]. (3R)-3-Hydroxydecanoyl-[acyl-carrier protein] <=> trans-Dec-2-enoyl-[acp] + H2O (R04535, EC 2.3.1.85). Catalysed by fatty acid synthase, animal type: FASN.
Step 16: trans-Dec-2-enoyl-[acp] <=> Decanoyl-[acp]. Decanoyl-[acp] + NADP+ <=> trans-Dec-2-enoyl-[acp] + NADPH + H+ (R04962, EC 2.3.1.85, 1.3.1.-). Catalysed by fatty acid synthase, animal type: FASN; mitochondrial enoyl-[acyl-carrier protein] reductase / trans-2-enoyl-CoA reductase: MECR.
Step 17: Decanoyl-[acp] + Malonyl-[acyl-carrier protein] <=> 3-Oxododecanoyl-[acp]. Decanoyl-[acp] + Malonyl-[acyl-carrier protein] <=> 3-Oxododecanoyl-[acp] + CO2 + Acyl-carrier protein (R04963, EC 2.3.1.179, 2.3.1.85). Catalysed by fatty acid synthase, animal type: FASN; 3-oxoacyl-[acyl-carrier-protein] synthase II: OXSM.
Step 18: 3-Oxododecanoyl-[acp] <=> (3R)-3-Hydroxydodecanoyl-[acyl-carrier protein]. (3R)-3-Hydroxydodecanoyl-[acyl-carrier protein] + NADP+ <=> 3-Oxododecanoyl-[acp] + NADPH + H+ (R04964, EC 2.3.1.85). Catalysed by fatty acid synthase, animal type: FASN.
Step 19: (3R)-3-Hydroxydodecanoyl-[acyl-carrier protein] <=> trans-Dodec-2-enoyl-[acp]. (3R)-3-Hydroxydodecanoyl-[acyl-carrier protein] <=> trans-Dodec-2-enoyl-[acp] + H2O (R04965, EC 2.3.1.85). Catalysed by fatty acid synthase, animal type: FASN.
Step 20: trans-Dodec-2-enoyl-[acp] <=> Dodecanoyl-[acyl-carrier protein]. Dodecanoyl-[acyl-carrier protein] + NADP+ <=> trans-Dodec-2-enoyl-[acp] + NADPH + H+ (R04725, EC 2.3.1.85, 1.3.1.-). Catalysed by fatty acid synthase, animal type: FASN; mitochondrial enoyl-[acyl-carrier protein] reductase / trans-2-enoyl-CoA reductase: MECR.
Step 21: Dodecanoyl-[acyl-carrier protein] + Malonyl-[acyl-carrier protein] <=> 3-Oxotetradecanoyl-[acp]. Dodecanoyl-[acyl-carrier protein] + Malonyl-[acyl-carrier protein] <=> 3-Oxotetradecanoyl-[acp] + CO2 + Acyl-carrier protein (R04726, EC 2.3.1.179, 2.3.1.85). Catalysed by fatty acid synthase, animal type: FASN; 3-oxoacyl-[acyl-carrier-protein] synthase II: OXSM.
Step 22: 3-Oxotetradecanoyl-[acp] <=> (3R)-3-Hydroxytetradecanoyl-[acyl-carrier protein]. (3R)-3-Hydroxytetradecanoyl-[acyl-carrier protein] + NADP+ <=> 3-Oxotetradecanoyl-[acp] + NADPH + H+ (R04566, EC 2.3.1.85). Catalysed by fatty acid synthase, animal type: FASN.
Step 23: (3R)-3-Hydroxytetradecanoyl-[acyl-carrier protein] <=> trans-Tetradec-2-enoyl-[acp]. (3R)-3-Hydroxytetradecanoyl-[acyl-carrier protein] <=> trans-Tetradec-2-enoyl-[acp] + H2O (R04568, EC 2.3.1.85). Catalysed by fatty acid synthase, animal type: FASN.
Step 24: trans-Tetradec-2-enoyl-[acp] <=> Tetradecanoyl-[acp]. Tetradecanoyl-[acp] + NADP+ <=> trans-Tetradec-2-enoyl-[acp] + NADPH + H+ (R04967, EC 2.3.1.85, 1.3.1.-). Catalysed by fatty acid synthase, animal type: FASN; mitochondrial enoyl-[acyl-carrier protein] reductase / trans-2-enoyl-CoA reductase: MECR.
Step 25: Tetradecanoyl-[acp] + Malonyl-[acyl-carrier protein] <=> 3-Oxohexadecanoyl-[acp]. Tetradecanoyl-[acp] + Malonyl-[acyl-carrier protein] <=> 3-Oxohexadecanoyl-[acp] + CO2 + Acyl-carrier protein (R04968, EC 2.3.1.179, 2.3.1.85). Catalysed by fatty acid synthase, animal type: FASN; 3-oxoacyl-[acyl-carrier-protein] synthase II: OXSM.
Step 26: 3-Oxohexadecanoyl-[acp] <=> (3R)-3-Hydroxypalmitoyl-[acyl-carrier protein]. (3R)-3-Hydroxypalmitoyl-[acyl-carrier protein] + NADP+ <=> 3-Oxohexadecanoyl-[acp] + NADPH + H+ (R04543, EC 2.3.1.85). Catalysed by fatty acid synthase, animal type: FASN.
Step 27: (3R)-3-Hydroxypalmitoyl-[acyl-carrier protein] <=> trans-Hexadec-2-enoyl-[acp]. (3R)-3-Hydroxypalmitoyl-[acyl-carrier protein] <=> trans-Hexadec-2-enoyl-[acp] + H2O (R04544, EC 2.3.1.85). Catalysed by fatty acid synthase, animal type: FASN.
Step 28: trans-Hexadec-2-enoyl-[acp] <=> Hexadecanoyl-[acp]. Hexadecanoyl-[acp] + NADP+ <=> trans-Hexadec-2-enoyl-[acp] + NADPH + H+ (R04970, EC 2.3.1.85, 1.3.1.-). Catalysed by fatty acid synthase, animal type: FASN; mitochondrial enoyl-[acyl-carrier protein] reductase / trans-2-enoyl-CoA reductase: MECR.

Reaction sequence 2:
Step 1: Palmitoyl-CoA <=> trans-Hexadec-2-enoyl-CoA. Palmitoyl-CoA + FAD <=> trans-Hexadec-2-enoyl-CoA + FADH2 (R01279, EC 1.3.3.6, 1.3.8.7). Catalysed by acyl-CoA oxidase: ACOX3 (308443211), ACOX1 (308450966); acyl-CoA dehydrogenase: ACADM (308453926).
Step 2: trans-Hexadec-2-enoyl-CoA <=> (S)-3-Hydroxyhexadecanoyl-CoA. (S)-3-Hydroxyhexadecanoyl-CoA <=> trans-Hexadec-2-enoyl-CoA + H2O (R04738, EC 4.2.1.17). Catalysed by enoyl-CoA hydratase: ECHS1 (308445996); enoyl-CoA hydratase / 3-hydroxyacyl-CoA dehydrogenase / 3,2-trans-enoyl-CoA isomerase: EHHADH (308447330); enoyl-CoA hydratase / long-chain 3-hydroxyacyl-CoA dehydrogenase: HADHA (308440481).
Step 3: (S)-3-Hydroxyhexadecanoyl-CoA <=> 3-Oxopalmitoyl-CoA. (S)-3-Hydroxyhexadecanoyl-CoA + NAD+ <=> 3-Oxopalmitoyl-CoA + NADH + H+ (R04737, EC 1.1.1.211, 1.1.1.35). Catalysed by enoyl-CoA hydratase / 3-hydroxyacyl-CoA dehydrogenase / 3,2-trans-enoyl-CoA isomerase: EHHADH; enoyl-CoA hydratase / long-chain 3-hydroxyacyl-CoA dehydrogenase: HADHA.
Step 4: 3-Oxopalmitoyl-CoA <=> Tetradecanoyl-CoA + Acetyl-CoA. Tetradecanoyl-CoA + Acetyl-CoA <=> CoA + 3-Oxopalmitoyl-CoA (R03991, EC 2.3.1.16). Catalysed by acetyl-CoA acyltransferase 2: ACAA2 (308455079).
Step 5: Tetradecanoyl-CoA <=> trans-Tetradec-2-enoyl-CoA. Tetradecanoyl-CoA + FAD <=> trans-Tetradec-2-enoyl-CoA + FADH2 (R03990, EC 1.3.3.6, 1.3.8.7). Catalysed by acyl-CoA oxidase: ACOX3, ACOX1; acyl-CoA dehydrogenase: ACADM.
Step 6: trans-Tetradec-2-enoyl-CoA <=> (S)-3-Hydroxytetradecanoyl-CoA. (S)-3-Hydroxytetradecanoyl-CoA <=> trans-Tetradec-2-enoyl-CoA + H2O (R04740, EC 4.2.1.17). Catalysed by enoyl-CoA hydratase: ECHS1; enoyl-CoA hydratase / 3-hydroxyacyl-CoA dehydrogenase / 3,2-trans-enoyl-CoA isomerase: EHHADH; enoyl-CoA hydratase / long-chain 3-hydroxyacyl-CoA dehydrogenase: HADHA.
Step 7: (S)-3-Hydroxytetradecanoyl-CoA <=> 3-Oxotetradecanoyl-CoA. (S)-3-Hydroxytetradecanoyl-CoA + NAD+ <=> 3-Oxotetradecanoyl-CoA + NADH (R04739, EC 1.1.1.211, 1.1.1.35). Catalysed by enoyl-CoA hydratase / 3-hydroxyacyl-CoA dehydrogenase / 3,2-trans-enoyl-CoA isomerase: EHHADH; enoyl-CoA hydratase / long-chain 3-hydroxyacyl-CoA dehydrogenase: HADHA.
Step 8: 3-Oxotetradecanoyl-CoA <=> Lauroyl-CoA + Acetyl-CoA. Lauroyl-CoA + Acetyl-CoA <=> CoA + 3-Oxotetradecanoyl-CoA (R03858, EC 2.3.1.16). Catalysed by acetyl-CoA acyltransferase 2: ACAA2.
Step 9: Lauroyl-CoA <=> 2-trans-Dodecenoyl-CoA. Lauroyl-CoA + FAD <=> 2-trans-Dodecenoyl-CoA + FADH2 (R03857, EC 1.3.3.6, 1.3.8.7). Catalysed by acyl-CoA oxidase: ACOX3, ACOX1; acyl-CoA dehydrogenase: ACADM.
Step 10: 2-trans-Dodecenoyl-CoA <=> (S)-3-Hydroxydodecanoyl-CoA. (S)-3-Hydroxydodecanoyl-CoA <=> 2-trans-Dodecenoyl-CoA + H2O (R04170, EC 4.2.1.17). Catalysed by enoyl-CoA hydratase: ECHS1; enoyl-CoA hydratase / 3-hydroxyacyl-CoA dehydrogenase / 3,2-trans-enoyl-CoA isomerase: EHHADH; enoyl-CoA hydratase / long-chain 3-hydroxyacyl-CoA dehydrogenase: HADHA.
Step 11: (S)-3-Hydroxydodecanoyl-CoA <=> 3-Oxododecanoyl-CoA. (S)-3-Hydroxydodecanoyl-CoA + NAD+ <=> 3-Oxododecanoyl-CoA + NADH + H+ (R04741, EC 1.1.1.211, 1.1.1.35). Catalysed by enoyl-CoA hydratase / 3-hydroxyacyl-CoA dehydrogenase / 3,2-trans-enoyl-CoA isomerase: EHHADH; enoyl-CoA hydratase / long-chain 3-hydroxyacyl-CoA dehydrogenase: HADHA.
Step 12: 3-Oxododecanoyl-CoA <=> Decanoyl-CoA + Acetyl-CoA. Decanoyl-CoA + Acetyl-CoA <=> CoA + 3-Oxododecanoyl-CoA (R04742, EC 2.3.1.16). Catalysed by acetyl-CoA acyltransferase 2: ACAA2.
Step 13: Decanoyl-CoA <=> trans-Dec-2-enoyl-CoA. Decanoyl-CoA + FAD <=> trans-Dec-2-enoyl-CoA + FADH2 (R04754, EC 1.3.3.6, 1.3.8.7). Catalysed by acyl-CoA oxidase: ACOX3, ACOX1; acyl-CoA dehydrogenase: ACADM.
Step 14: trans-Dec-2-enoyl-CoA <=> (S)-Hydroxydecanoyl-CoA. (S)-Hydroxydecanoyl-CoA <=> trans-Dec-2-enoyl-CoA + H2O (R04744, EC 4.2.1.17). Catalysed by enoyl-CoA hydratase: ECHS1; enoyl-CoA hydratase / 3-hydroxyacyl-CoA dehydrogenase / 3,2-trans-enoyl-CoA isomerase: EHHADH; enoyl-CoA hydratase / long-chain 3-hydroxyacyl-CoA dehydrogenase: HADHA.
Step 15: (S)-Hydroxydecanoyl-CoA <=> 3-Oxodecanoyl-CoA. (S)-Hydroxydecanoyl-CoA + NAD+ <=> 3-Oxodecanoyl-CoA + NADH + H+ (R04743, EC 1.1.1.211, 1.1.1.35). Catalysed by enoyl-CoA hydratase / 3-hydroxyacyl-CoA dehydrogenase / 3,2-trans-enoyl-CoA isomerase: EHHADH; enoyl-CoA hydratase / long-chain 3-hydroxyacyl-CoA dehydrogenase: HADHA.
Step 16: 3-Oxodecanoyl-CoA <=> Octanoyl-CoA + Acetyl-CoA. Octanoyl-CoA + Acetyl-CoA <=> CoA + 3-Oxodecanoyl-CoA (R03778, EC 2.3.1.16). Catalysed by acetyl-CoA acyltransferase 2: ACAA2.
Step 17: Octanoyl-CoA <=> trans-Oct-2-enoyl-CoA. Octanoyl-CoA + FAD <=> trans-Oct-2-enoyl-CoA + FADH2 (R03777, EC 1.3.3.6, 1.3.8.7). Catalysed by acyl-CoA oxidase: ACOX3, ACOX1; acyl-CoA dehydrogenase: ACADM.
Step 18: trans-Oct-2-enoyl-CoA <=> (S)-3-Hydroxyoctanoyl-CoA. (S)-3-Hydroxyoctanoyl-CoA <=> trans-Oct-2-enoyl-CoA + H2O (R04746, EC 4.2.1.17). Catalysed by enoyl-CoA hydratase: ECHS1; enoyl-CoA hydratase / 3-hydroxyacyl-CoA dehydrogenase / 3,2-trans-enoyl-CoA isomerase: EHHADH; enoyl-CoA hydratase / long-chain 3-hydroxyacyl-CoA dehydrogenase: HADHA.
Step 19: (S)-3-Hydroxyoctanoyl-CoA <=> 3-Oxooctanoyl-CoA. (S)-3-Hydroxyoctanoyl-CoA + NAD+ <=> 3-Oxooctanoyl-CoA + NADH + H+ (R04745, EC 1.1.1.211, 1.1.1.35). Catalysed by enoyl-CoA hydratase / 3-hydroxyacyl-CoA dehydrogenase / 3,2-trans-enoyl-CoA isomerase: EHHADH; enoyl-CoA hydratase / long-chain 3-hydroxyacyl-CoA dehydrogenase: HADHA.
Step 20: 3-Oxooctanoyl-CoA <=> Hexanoyl-CoA + Acetyl-CoA. Hexanoyl-CoA + Acetyl-CoA <=> CoA + 3-Oxooctanoyl-CoA (R04747, EC 2.3.1.16). Catalysed by acetyl-CoA acyltransferase 2: ACAA2.
Step 21: Hexanoyl-CoA <=> trans-Hex-2-enoyl-CoA. Hexanoyl-CoA + FAD <=> trans-Hex-2-enoyl-CoA + FADH2 (R04751, EC 1.3.3.6, 1.3.8.7). Catalysed by acyl-CoA oxidase: ACOX3, ACOX1; acyl-CoA dehydrogenase: ACADM.
Step 22: trans-Hex-2-enoyl-CoA <=> (S)-Hydroxyhexanoyl-CoA. (S)-Hydroxyhexanoyl-CoA <=> trans-Hex-2-enoyl-CoA + H2O (R04749, EC 4.2.1.17). Catalysed by enoyl-CoA hydratase: ECHS1; enoyl-CoA hydratase / 3-hydroxyacyl-CoA dehydrogenase / 3,2-trans-enoyl-CoA isomerase: EHHADH; enoyl-CoA hydratase / long-chain 3-hydroxyacyl-CoA dehydrogenase: HADHA.
Step 23: (S)-Hydroxyhexanoyl-CoA <=> 3-Oxohexanoyl-CoA. (S)-Hydroxyhexanoyl-CoA + NAD+ <=> 3-Oxohexanoyl-CoA + NADH + H+ (R04748, EC 1.1.1.211, 1.1.1.35). Catalysed by enoyl-CoA hydratase / 3-hydroxyacyl-CoA dehydrogenase / 3,2-trans-enoyl-CoA isomerase: EHHADH; enoyl-CoA hydratase / long-chain 3-hydroxyacyl-CoA dehydrogenase: HADHA.
Step 24: 3-Oxohexanoyl-CoA <=> Butanoyl-CoA + Acetyl-CoA. Acetyl-CoA + Butanoyl-CoA <=> CoA + 3-Oxohexanoyl-CoA (R01177, EC 2.3.1.16). Catalysed by acetyl-CoA acyltransferase 2: ACAA2.
Step 25: Butanoyl-CoA <=> Crotonoyl-CoA. Butanoyl-CoA + FAD <=> FADH2 + Crotonoyl-CoA (R01175, EC 1.3.3.6, 1.3.8.7). Catalysed by acyl-CoA oxidase: ACOX3, ACOX1; acyl-CoA dehydrogenase: ACADM.
Step 26: Crotonoyl-CoA <=> (S)-3-Hydroxybutanoyl-CoA. (S)-3-Hydroxybutanoyl-CoA <=> Crotonoyl-CoA + H2O (R03026, EC 4.2.1.17). Catalysed by enoyl-CoA hydratase: ECHS1; enoyl-CoA hydratase / 3-hydroxyacyl-CoA dehydrogenase / 3,2-trans-enoyl-CoA isomerase: EHHADH; enoyl-CoA hydratase / long-chain 3-hydroxyacyl-CoA dehydrogenase: HADHA.
Step 27: (S)-3-Hydroxybutanoyl-CoA <=> Acetoacetyl-CoA. (S)-3-Hydroxybutanoyl-CoA + NAD+ <=> Acetoacetyl-CoA + NADH + H+ (R01975, EC 1.1.1.35). Catalysed by enoyl-CoA hydratase / 3-hydroxyacyl-CoA dehydrogenase / 3,2-trans-enoyl-CoA isomerase: EHHADH.
Step 28: Acetoacetyl-CoA <=> Acetyl-CoA. 2 Acetyl-CoA <=> CoA + Acetoacetyl-CoA (R00238, EC 2.3.1.16). Catalysed by acetyl-CoA acyltransferase 2: ACAA2.

Reaction sequence 3:
Step 1: Acyl-CoA + Acetyl-CoA => 3-Oxoacyl-CoA. Acyl-CoA + Acetyl-CoA <=> CoA + 3-Oxoacyl-CoA (R00391, EC 2.3.1.16). Catalysed by acetyl-CoA acyltransferase 2: ACAA2.
Step 2: 3-Oxoacyl-CoA => (3S)-3-Hydroxyacyl-CoA. (3S)-3-Hydroxyacyl-CoA + NAD+ <=> 3-Oxoacyl-CoA + NADH + H+ (R01778, EC 1.1.1.211). Catalysed by enoyl-CoA hydratase / long-chain 3-hydroxyacyl-CoA dehydrogenase: HADHA.
Step 3: (3S)-3-Hydroxyacyl-CoA => trans-2,3-Dehydroacyl-CoA. (3S)-3-Hydroxyacyl-CoA <=> trans-2,3-Dehydroacyl-CoA + H2O (R02685, EC 4.2.1.17). Catalysed by enoyl-CoA hydratase: ECHS1; enoyl-CoA hydratase / long-chain 3-hydroxyacyl-CoA dehydrogenase: HADHA.
Step 4: trans-2,3-Dehydroacyl-CoA => Acyl-CoA. Acyl-CoA + NADP+ <=> trans-2,3-Dehydroacyl-CoA + NADPH + H+ (R07162, EC 1.3.1.38). Catalysed by mitochondrial enoyl-[acyl-carrier protein] reductase / trans-2-enoyl-CoA reductase: MECR.
Step 5: From the substrate of step 1: Butanoyl-CoA + Acetyl-CoA <=> 3-Oxohexanoyl-CoA. Reaction R01177 (ACAA2), as in step 24 of reaction sequence 2.
Step 6: 3-Oxohexanoyl-CoA <=> (S)-Hydroxyhexanoyl-CoA. Reaction R04748 (EHHADH, HADHA), as in step 23 of reaction sequence 2.
Step 7: (S)-Hydroxyhexanoyl-CoA <=> trans-Hex-2-enoyl-CoA. Reaction R04749 (ECHS1, EHHADH, HADHA), as in step 22 of reaction sequence 2.
Step 8: trans-Hex-2-enoyl-CoA <=> Hexanoyl-CoA. trans-Hex-2-enoyl-CoA + NADPH + H+ <=> Hexanoyl-CoA + NADP+ (R06985, EC 1.3.1.38). Catalysed by mitochondrial enoyl-[acyl-carrier protein] reductase / trans-2-enoyl-CoA reductase: MECR.
Step 9: Hexanoyl-CoA + Acetyl-CoA <=> 3-Oxooctanoyl-CoA. Reaction R04747 (ACAA2), as in step 20 of reaction sequence 2.
Step 10: 3-Oxooctanoyl-CoA <=> (S)-3-Hydroxyoctanoyl-CoA. Reaction R04745 (EHHADH, HADHA), as in step 19 of reaction sequence 2.
Step 11: (S)-3-Hydroxyoctanoyl-CoA <=> trans-Oct-2-enoyl-CoA. Reaction R04746 (ECHS1, EHHADH, HADHA), as in step 18 of reaction sequence 2.
Step 12: trans-Oct-2-enoyl-CoA <=> Octanoyl-CoA. Octanoyl-CoA + NADP+ <=> trans-Oct-2-enoyl-CoA + NADPH + H+ (R03776, EC 1.3.1.38). Catalysed by mitochondrial enoyl-[acyl-carrier protein] reductase / trans-2-enoyl-CoA reductase: MECR.
Step 13: Octanoyl-CoA + Acetyl-CoA <=> 3-Oxodecanoyl-CoA. Reaction R03778 (ACAA2), as in step 16 of reaction sequence 2.
Step 14: 3-Oxodecanoyl-CoA <=> (S)-Hydroxydecanoyl-CoA. Reaction R04743 (EHHADH, HADHA), as in step 15 of reaction sequence 2.
Step 15: (S)-Hydroxydecanoyl-CoA <=> trans-Dec-2-enoyl-CoA. Reaction R04744 (ECHS1, EHHADH, HADHA), as in step 14 of reaction sequence 2.
Step 16: trans-Dec-2-enoyl-CoA <=> Decanoyl-CoA. Decanoyl-CoA + NADP+ <=> trans-Dec-2-enoyl-CoA + NADPH + H+ (R04753, EC 1.3.1.38). Catalysed by mitochondrial enoyl-[acyl-carrier protein] reductase / trans-2-enoyl-CoA reductase: MECR.
Step 17: Decanoyl-CoA + Acetyl-CoA <=> 3-Oxododecanoyl-CoA. Reaction R04742 (ACAA2), as in step 12 of reaction sequence 2.
Step 18: 3-Oxododecanoyl-CoA <=> (S)-3-Hydroxydodecanoyl-CoA. Reaction R04741 (EHHADH, HADHA), as in step 11 of reaction sequence 2.
Step 19: (S)-3-Hydroxydodecanoyl-CoA <=> 2-trans-Dodecenoyl-CoA. Reaction R04170 (ECHS1, EHHADH, HADHA), as in step 10 of reaction sequence 2.
Step 20: 2-trans-Dodecenoyl-CoA <=> Lauroyl-CoA. Lauroyl-CoA + NADP+ <=> 2-trans-Dodecenoyl-CoA + NADPH + H+ (R03856, EC 1.3.1.38). Catalysed by mitochondrial enoyl-[acyl-carrier protein] reductase / trans-2-enoyl-CoA reductase: MECR.
Step 21: Lauroyl-CoA + Acetyl-CoA <=> 3-Oxotetradecanoyl-CoA. Reaction R03858 (ACAA2), as in step 8 of reaction sequence 2.
Step 22: 3-Oxotetradecanoyl-CoA <=> (S)-3-Hydroxytetradecanoyl-CoA. Reaction R04739 (EHHADH, HADHA), as in step 7 of reaction sequence 2.
Step 23: (S)-3-Hydroxytetradecanoyl-CoA <=> trans-Tetradec-2-enoyl-CoA. Reaction R04740 (ECHS1, EHHADH, HADHA), as in step 6 of reaction sequence 2.
Step 24: trans-Tetradec-2-enoyl-CoA <=> Tetradecanoyl-CoA. Tetradecanoyl-CoA + NADP+ <=> trans-Tetradec-2-enoyl-CoA + NADPH + H+ (R03989, EC 1.3.1.38). Catalysed by mitochondrial enoyl-[acyl-carrier protein] reductase / trans-2-enoyl-CoA reductase: MECR.
Step 25: Tetradecanoyl-CoA + Acetyl-CoA <=> 3-Oxopalmitoyl-CoA. Reaction R03991 (ACAA2), as in step 4 of reaction sequence 2.
Step 26: 3-Oxopalmitoyl-CoA <=> (S)-3-Hydroxyhexadecanoyl-CoA. Reaction R04737 (EHHADH, HADHA), as in step 3 of reaction sequence 2.
Step 27: (S)-3-Hydroxyhexadecanoyl-CoA <=> trans-Hexadec-2-enoyl-CoA. Reaction R04738 (ECHS1, EHHADH, HADHA), as in step 2 of reaction sequence 2.
Step 28: trans-Hexadec-2-enoyl-CoA <=> Palmitoyl-CoA. Palmitoyl-CoA + NADP+ <=> trans-Hexadec-2-enoyl-CoA + NADPH + H+ (R01278, EC 1.3.1.38). Catalysed by mitochondrial enoyl-[acyl-carrier protein] reductase / trans-2-enoyl-CoA reductase: MECR.

Reaction sequence 4:
Step 1: L-Tyrosine <=> 3-Iodo-L-tyrosine. Hydroiodic acid + 3-Iodo-L-tyrosine <=> Iodine + L-Tyrosine (R03539, EC 1.11.1.8). Catalysed by thyroid peroxidase: TPO (308452059).
Step 2: 3-Iodo-L-tyrosine <=> 3,5-Diiodo-L-tyrosine. Hydroiodic acid + 3,5-Diiodo-L-tyrosine <=> 3-Iodo-L-tyrosine + Iodine (R03973, EC 1.11.1.8). Catalysed by thyroid peroxidase: TPO.
Step 3: 3,5-Diiodo-L-tyrosine <=> Triiodothyronine. 3-Iodo-L-tyrosine + 3,5-Diiodo-L-tyrosine + Hydrogen peroxide <=> Triiodothyronine + Dehydroalanine + 2 H2O (R03953, EC 1.11.1.8). Catalysed by thyroid peroxidase: TPO.
Step 4: From the product of step 2: 3,5-Diiodo-L-tyrosine <=> Thyroxine. 2 3,5-Diiodo-L-tyrosine + Hydrogen peroxide <=> Thyroxine + Dehydroalanine + 2 H2O (R03208, EC 1.11.1.8). Catalysed by thyroid peroxidase: TPO.

Reaction sequence 5:
Step 1: 1-Phosphatidyl-D-myo-inositol <=> 1-Phosphatidyl-1D-myo-inositol 4-phosphate. ATP + 1-Phosphatidyl-D-myo-inositol <=> ADP + 1-Phosphatidyl-1D-myo-inositol 4-phosphate (R03361, EC 2.7.1.67). Catalysed by phosphatidylinositol 4-kinase B: PI4KB (308454418).
Step 2: 1-Phosphatidyl-1D-myo-inositol 4-phosphate <=> 1-Phosphatidyl-D-myo-inositol 4,5-bisphosphate. ATP + 1-Phosphatidyl-1D-myo-inositol 4-phosphate <=> ADP + 1-Phosphatidyl-D-myo-inositol 4,5-bisphosphate (R03469, EC 2.7.1.68). Catalysed by 1-phosphatidylinositol-4-phosphate 5-kinase: PIP5K1C (308453429), PIP5K1A (308454419), PIP5K1B (308455255).
Step 3: 1-Phosphatidyl-D-myo-inositol 4,5-bisphosphate <=> D-myo-Inositol 1,4,5-trisphosphate. 1-Phosphatidyl-D-myo-inositol 4,5-bisphosphate + H2O <=> D-myo-Inositol 1,4,5-trisphosphate + 1,2-Diacyl-sn-glycerol (R03435, EC 3.1.4.11). Catalysed by phosphatidylinositol phospholipase C, gamma-1: LOC308440723 (308440723), PLCG1 (308449967); phosphatidylinositol phospholipase C, delta: PLCD1 (308443516), PLCD4 (308445259), PLCD3 (308453161); phosphatidylinositol phospholipase C, beta: PLCB2 (308445179), PLCB4 (308452901), PLCB1 (308457239); phosphatidylinositol phospholipase C, gamma-2: PLCG2 (308448386); phosphatidylinositol phospholipase C, eta: PLCH1 (308447366), PLCH2 (308451882).
Step 4: D-myo-Inositol 1,4,5-trisphosphate <=> 1D-myo-Inositol 1,3,4,5-tetrakisphosphate. ATP + D-myo-Inositol 1,4,5-trisphosphate <=> ADP + 1D-myo-Inositol 1,3,4,5-tetrakisphosphate (R03433, EC 2.7.1.127). Catalysed by 1D-myo-inositol-triphosphate 3-kinase: ITPKA (308444189), ITPKB (308454182).

Reaction sequence 6:
Step 1: Dimethylallyl diphosphate + Isopentenyl diphosphate <=> Geranyl diphosphate. Dimethylallyl diphosphate + Isopentenyl diphosphate <=> Diphosphate + Geranyl diphosphate (R01658, EC 2.5.1.1). Catalysed by farnesyl diphosphate synthase: FDPS (308454171); geranylgeranyl diphosphate synthase, type III: GGPS1 (308457326).
Step 2: Geranyl diphosphate + Isopentenyl diphosphate <=> trans,trans-Farnesyl diphosphate. Geranyl diphosphate + Isopentenyl diphosphate <=> Diphosphate + trans,trans-Farnesyl diphosphate (R02003, EC 2.5.1.10). Catalysed by farnesyl diphosphate synthase: FDPS; geranylgeranyl diphosphate synthase, type III: GGPS1.
Step 3: trans,trans-Farnesyl diphosphate + Isopentenyl diphosphate <=> Geranylgeranyl diphosphate. trans,trans-Farnesyl diphosphate + Isopentenyl diphosphate <=> Diphosphate + Geranylgeranyl diphosphate (R02061, EC 2.5.1.29). Catalysed by geranylgeranyl diphosphate synthase, type III: GGPS1.

Reaction sequence 7:
Step 1: 1D-myo-Inositol 1,3,4-trisphosphate <=> 1D-myo-Inositol 1,3,4,6-tetrakisphosphate. ATP + 1D-myo-Inositol 1,3,4-trisphosphate <=> ADP + 1D-myo-Inositol 1,3,4,6-tetrakisphosphate (R03429, EC 2.7.1.159). Catalysed by inositol-1,3,4-trisphosphate 5/6-kinase / inositol-tetrakisphosphate 1-kinase: ITPK1 (308444931).
Step 2: 1D-myo-Inositol 1,3,4,6-tetrakisphosphate <=> 1D-myo-Inositol 1,3,4,5,6-pentakisphosphate. ATP + 1D-myo-Inositol 1,3,4,6-tetrakisphosphate <=> ADP + 1D-myo-Inositol 1,3,4,5,6-pentakisphosphate (R03478, EC 2.7.1.140). Catalysed by inositol-polyphosphate multikinase: IPMK (308446229).
Step 3: 1D-myo-Inositol 1,3,4,5,6-pentakisphosphate <=> Phytic acid. Phytic acid + ADP <=> 1D-myo-Inositol 1,3,4,5,6-pentakisphosphate + ATP (R05202, EC 2.7.1.158). Catalysed by inositol-pentakisphosphate 2-kinase: IPPK (308447775).

Reaction sequence 8:
Step 1: L-Arginine <=> Guanidinoacetate. L-Arginine + Glycine <=> L-Ornithine + Guanidinoacetate (R00565, EC 2.1.4.1). Catalysed by glycine amidinotransferase: GATM (308448237).
Step 2: Guanidinoacetate <=> Creatine. S-Adenosyl-L-methionine + Guanidinoacetate <=> S-Adenosyl-L-homocysteine + Creatine (R01883, EC 2.1.1.2). Catalysed by guanidinoacetate N-methyltransferase: GAMT (308453387).
Step 3: Creatine <=> Phosphocreatine. ATP + Creatine <=> ADP + Phosphocreatine (R01881, EC 2.7.3.2). Catalysed by creatine kinase: CKB (308444691), CKMT1A (308448166), CKMT2 (308455158).
Step 4: Phosphocreatine <=> Creatinine. Phosphocreatine <=> Creatinine + Orthophosphate (R07420). Non-enzymatic.

Reaction sequence 9 (genes listed for only part of it):
Step 1: (Gal)2 (GlcA)1 (Xyl)1 (Ser)1 <=> (Gal)2 (GalNAc)1 (GlcA)1 (Xyl)1 (Ser)1. Reaction R05929.
Step 2: (Gal)2 (GalNAc)1 (GlcA)1 (Xyl)1 (Ser)1 <=> (Gal)2 (GalNAc)1 (GlcA)2 (Xyl)1 (Ser)1. UDP-D-glucuronate + G00158 <=> UDP + G00159 (R05931, EC 2.4.1.226). Catalysed by chondroitin polymerizing factor: CHPF (308445792).
Step 3: (Gal)2 (GalNAc)1 (GlcA)2 (Xyl)1 (Ser)1 <=> (Gal)2 (GalNAc)2 (GlcA)2 (Xyl)1 (Ser)1. UDP-N-acetyl-D-galactosamine + G00159 <=> UDP + G00160 (R05932, EC 2.4.1.175). Catalysed by chondroitin polymerizing factor: CHPF.

Reaction sequence 10 (genes listed for only part of it):
Step 1: alpha-D-Glucose <=> alpha-D-Glucose 6-phosphate. ATP + alpha-D-Glucose <=> ADP + alpha-D-Glucose 6-phosphate (R01786, EC 2.7.1.1). Catalysed by hexokinase: LOC308446303 (308446303), LOC308446304 (308446304), HK3 (308449153), LOC308453574 (308453574).
Step 2: alpha-D-Glucose 6-phosphate <=> D-Glucose 1-phosphate. D-Glucose 1-phosphate <=> alpha-D-Glucose 6-phosphate (R00959, EC 5.4.2.2). Catalysed by phosphoglucomutase: PGM1 (308446706).
Step 3: D-Glucose 1-phosphate <=> UDP-glucose. Reaction R00289.

Reaction sequence 11 (genes listed for only part of it):
Step 1: Choline <=> Choline phosphate. ATP + Choline <=> ADP + Choline phosphate (R01021, EC 2.7.1.32). Catalysed by choline/ethanolamine kinase: CHKB (308442056), CHKA (308445040).
Step 2: Choline phosphate <=> CDP-choline. CTP + Choline phosphate <=> Diphosphate + CDP-choline (R01890, EC 2.7.7.15). Catalysed by choline-phosphate cytidylyltransferase: PCYT1B (308441726), PCYT1A (308447447).
Step 3: CDP-choline <=> Phosphatidylcholine. Reaction R01321.

Reaction sequence 12 (genes listed for only part of it):
Step 1: Ethanolamine <=> Ethanolamine phosphate. ATP + Ethanolamine <=> ADP + Ethanolamine phosphate (R01468, EC 2.7.1.82). Catalysed by choline/ethanolamine kinase: CHKB, CHKA.
Step 2: Ethanolamine phosphate <=> CDP-ethanolamine. CTP + Ethanolamine phosphate <=> Diphosphate + CDP-ethanolamine (R02038, EC 2.7.7.14). Catalysed by ethanolamine-phosphate cytidylyltransferase: PCYT2 (308450730).
Step 3: CDP-ethanolamine <=> Phosphatidylethanolamine. Reaction R02057.

Reaction sequence 13 (genes listed for only part of it):
Step 1: Betaine <=> N,N-Dimethylglycine. Betaine + L-Homocysteine <=> N,N-Dimethylglycine + L-Methionine (R02821, EC 2.1.1.5). Catalysed by betaine-homocysteine S-methyltransferase: LOC308455295 (308455295).
Step 2: N,N-Dimethylglycine <=> Sarcosine. Reaction R01565.
Step 3: Sarcosine <=> Glycine. Sarcosine + Tetrahydrofolate + Electron-transferring flavoprotein <=> Glycine + 5,10-Methylenetetrahydrofolate + Reduced electron-transferring flavoprotein (R00611, EC 1.5.8.3). Catalysed by sarcosine dehydrogenase: SARDH (308451110).

Reaction sequence 14 (genes listed for only part of it):
Step 1: C22970 <=> C22971. Reaction R13398.
Step 2: C22971 <=> C22963. C22971 + H2O <=> C22963 + Ethanolamine phosphate (R13399, EC 3.1.-.-). Catalysed by ethanolamine phosphate phosphodiesterase: MPPE1 (308440858).
Step 3: C22963 <=> C22964. C22963 + H2O <=> C22964 + Unsaturated fatty acid (R13394, EC 3.1.1.-). Catalysed by post-GPI attachment to proteins factor 3: PGAP3 (308453020).
Step 4: C22964 <=> C22965. Reaction R13396.

Reaction sequence 15 (genes listed for only part of it):
Step 1: D-Mannose <=> D-Mannose 6-phosphate. ATP + D-Mannose <=> ADP + D-Mannose 6-phosphate (R01326, EC 2.7.1.1). Catalysed by hexokinase: LOC308446303, LOC308446304, HK3, LOC308453574.
Step 2: D-Mannose 6-phosphate <=> D-Mannose 1-phosphate (R01818, EC 5.4.2.8). Catalysed by phosphomannomutase: PMM1 (308441830), PMM2 (308449504).
Step 3: D-Mannose 1-phosphate <=> GDP-mannose. Reaction R00885.

Reaction sequence 16 (genes listed for only part of it):
Step 1: Dolichyl phosphate <=> N-Acetyl-D-glucosaminyldiphosphodolichol. Reaction R05969.
Step 2: N-Acetyl-D-glucosaminyldiphosphodolichol <=> N,N'-Chitobiosyldiphosphodolichol. UDP-N-acetyl-D-glucosamine + N-Acetyl-D-glucosaminyldiphosphodolichol <=> UDP + N,N'-Chitobiosyldiphosphodolichol (R05970, EC 2.4.1.141). Catalysed by beta-1,4-N-acetylglucosaminyltransferase: LOC308448793 (308448793).
Step 3: N,N'-Chitobiosyldiphosphodolichol <=> (GlcNAc)2 (Man)1 (PP-Dol)1. GDP-D-mannose + N,N'-Chitobiosyldiphosphodolichol <=> GDP + G00003 (R05972, EC 2.4.1.142). Catalysed by beta-1,4-mannosyltransferase: ALG1 (308449741).
Step 4: (GlcNAc)2 (Man)1 (PP-Dol)1 <=> (GlcNAc)2 (Man)2 (PP-Dol)1. GDP-D-mannose + G00003 <=> GDP + G00004 (R05973, EC 2.4.1.132). Catalysed by alpha-1,3/alpha-1,6-mannosyltransferase: ALG2 (308441019).
Step 5: (GlcNAc)2 (Man)2 (PP-Dol)1 <=> (GlcNAc)2 (Man)3 (PP-Dol)1. GDP-D-mannose + G00004 <=> GDP + G00005 (R06238, EC 2.4.1.257). Catalysed by alpha-1,3/alpha-1,6-mannosyltransferase: ALG2.
Step 6: (GlcNAc)2 (Man)3 (PP-Dol)1 <=> (GlcNAc)2 (Man)4 (PP-Dol)1. G00005 + GDP-D-mannose <=> G10526 + GDP (R06127, EC 2.4.1.131). Catalysed by alpha-1,2-mannosyltransferase: ALG11 (308441455).
Step 7: (GlcNAc)2 (Man)4 (PP-Dol)1 <=> (GlcNAc)2 (Man)5 (PP-Dol)1. G10526 + GDP-D-mannose <=> G00006 + GDP (R06128, EC 2.4.1.131). Catalysed by alpha-1,2-mannosyltransferase: ALG11.
Step 8: (GlcNAc)2 (Man)5 (PP-Dol)1 <=> (GlcNAc)2 (Man)6 (PP-Dol)1. Reaction R06258.
Step 9: (GlcNAc)2 (Man)6 (PP-Dol)1 <=> (GlcNAc)2 (Man)7 (PP-Dol)1. Dolichyl phosphate D-mannose + G10595 <=> Dolichyl phosphate + G10596 (R06259, EC 2.4.1.259). Catalysed by alpha-1,2-mannosyltransferase: ALG9 (308452236).
Step 10: (GlcNAc)2 (Man)7 (PP-Dol)1 <=> (GlcNAc)2 (Man)8 (PP-Dol)1. Dolichyl phosphate D-mannose + G10596 <=> Dolichyl phosphate + G10597 (R06260, EC 2.4.1.260). Catalysed by alpha-1,6-mannosyltransferase: ALG12 (308441681).
Step 11: (GlcNAc)2 (Man)8 (PP-Dol)1 <=> (GlcNAc)2 (Man)9 (PP-Dol)1. Dolichyl phosphate D-mannose + G10597 <=> Dolichyl phosphate + G00007 (R06261, EC 2.4.1.261). Catalysed by alpha-1,2-mannosyltransferase: ALG9.
Step 12: From the substrate of step 1: Dolichyl phosphate <=> Dolichyl beta-D-glucosyl phosphate. UDP-glucose + Dolichyl phosphate <=> UDP + Dolichyl beta-D-glucosyl phosphate (R01005, EC 2.4.1.117). Catalysed by dolichyl-phosphate beta-glucosyltransferase: ALG5 (308441661).
Step 13: Dolichyl beta-D-glucosyl phosphate + (GlcNAc)2 (Man)9 (PP-Dol)1 <=> (Glc)1 (GlcNAc)2 (Man)9 (PP-Dol)1. Dolichyl D-glucosyl phosphate + G00007 <=> Dolichyl phosphate + G10598 (R06262, EC 2.4.1.267). Catalysed by alpha-1,3-glucosyltransferase: ALG6 (308446819).
Step 14: (Glc)1 (GlcNAc)2 (Man)9 (PP-Dol)1 <=> (Glc)2 (GlcNAc)2 (Man)9 (PP-Dol)1. Dolichyl D-glucosyl phosphate + G10598 <=> Dolichyl phosphate + G10599 (R06263, EC 2.4.1.265). Catalysed by alpha-1,3-glucosyltransferase: ALG8 (308449790).
Step 15: (Glc)2 (GlcNAc)2 (Man)9 (PP-Dol)1 <=> (Glc)3 (GlcNAc)2 (Man)9 (PP-Dol)1. Dolichyl D-glucosyl phosphate + G10599 <=> Dolichyl phosphate + G00008 (R06264, EC 2.4.1.256). Catalysed by alpha-1,2-glucosyltransferase: ALG10 (308442134).

Reaction sequence 17 (genes listed for only part of it):
Step 1: Acetyl-CoA + Oxaloacetate <=> Citrate. Reaction R00351.
Step 2: Citrate <=> Isocitrate. Citrate <=> cis-Aconitate + H2O (R01325, EC 4.2.1.3). Catalysed by aconitate hydratase: ACO2 (308442341), ACO1 (308455247). Then: Isocitrate <=> cis-Aconitate + H2O (R01900, EC 4.2.1.3). Catalysed by aconitate hydratase: ACO2, ACO1. Alternatively: Citrate <=> Isocitrate (R01324, EC 4.2.1.3). Catalysed by aconitate hydratase: ACO2, ACO1.

The pathway described above: Metabolic pathways - Bucephala clangula (common goldeneye)
KEGG pathway bcla01100
Class: Pathway map
